One subsystem of 292.416 (emmamglass/ProbioticsAndWomensHealth), a genome-scale metabolic model of Burkholderia cepacia: 15 reactions and 24 genes.
The model file names no subsystems; reactions are grouped by the subsystem or pathway that their identifiers have in BiGG, VMH, KEGG or MetaCyc, so a group may be only a fragment of its pathway.
Identifiers like bsem:WJ12_26900 are KEGG genes, often of other species, which seem to stand in for this genome's matching genes.

1. 3,5-dibromo-4-hydroxybenzamide hydro-lyase (nitrile-forming), EC 4.2.1.84
   Bromoxynil + H2O <-> 3,5-Dibromo-4-hydroxybenzamide  (cytosol)
   Genes: bsem:WJ12_26900 or bcep:APZ15_17550

2. 5-fluoromuconolactone lactonohydrolase, EC 3.1.1.45
   5-Fluoromuconolactone + H2O <-> F- + 2 H+ + Maleylacetate  (cytosol)
   Genes: bcep:APZ15_33250 or thc:TCCBUS3UF1_17280 or bcep:APZ15_04945 or mtai:Mtai_v1c03880 or dpg:DESPIGER_0862 or bcep:APZ15_35460 or llu:AKJ09_01258 or bced:DM42_3491 or bcep:APZ15_19895

3. 4-fluoromuconolactone lactonohydrolase, EC 3.1.1.45
   4-Fluoromuconolactone + H2O <-> 2 H+ + F- + Maleylacetate  (cytosol)
   Genes: bcep:APZ15_33250 or thc:TCCBUS3UF1_17280 or bcep:APZ15_04945 or mtai:Mtai_v1c03880 or dpg:DESPIGER_0862 or bcep:APZ15_35460 or llu:AKJ09_01258 or bced:DM42_3491 or bcep:APZ15_19895

4. 2-maleylacetate:NAD+ oxidoreductase, EC 1.3.1.32
   2-Bromomaleylacetate + NADH <-> NAD + HBr + Maleylacetate  (cytosol)
   Genes: bcep:APZ15_10455 or bcep:APZ15_27045

5. 4-fluorobenzoate,NADH:oxygen oxidoreductase (1,2-hydroxylating), EC 1.14.12.10
   4-Fluorobenzoate + NADH + O2 + H+ <-> 4-Fluorocyclohexadiene-cis,cis-1,2-diol-1-carboxylate + NAD  (cytosol)
   Genes: nsr:NS506_04045 or bcep:APZ15_36355 or afq:AFA_00300 or bcep:APZ15_36350 or bcep:APZ15_36360

6. 4-Fluorocyclohexadiene-Cis,Cis-1,2-Diol-1-Carboxylate:Nad+Oxidoreductase (Decarboxylating), EC 1.3.1.25
   NAD + 4-Fluorocyclohexadiene-cis,cis-1,2-diol-1-carboxylate <-> NADH + CO2 + 4-Fluorocatechol  (cytosol)
   Genes: bcep:APZ15_36345

7. 4-fluorocatechol:oxygen 1,2-oxidoreductase, EC 1.13.11.1
   4-Fluorocatechol + O2 <-> 3-Fluoro-cis,cis-muconate + 2 H+  (cytosol)
   Genes: bcep:APZ15_36365 or bcep:APZ15_20400 or bam:Bamb_5216

8. 5-Fluorocyclohexadiene-Cis,Cis-1,2-Diol-1-Carboxylate:Nad+Oxidoreductase (Decarboxylating), EC 1.3.1.25
   NAD + 5-Fluorocyclohexadiene-cis,cis-1,2-diol-1-carboxylate <-> NADH + CO2 + 4-Fluorocatechol  (cytosol)
   Genes: bcep:APZ15_36345

9. 2-fluorobenzoate,NADH:oxygen oxidoreductase (1,2-hydroxylating), EC 1.14.12.10
   2-Fluorobenzoate + NADH + O2 + H+ <-> 2-Fluorocyclohexadiene-cis,cis-1,2-diol-1-carboxylate + NAD  (cytosol)
   Genes: nsr:NS506_04045 or bcep:APZ15_36355 or afq:AFA_00300 or bcep:APZ15_36350 or bcep:APZ15_36360

10. 3-fluorobenzoate,NADH:oxygen oxidoreductase (1,2-hydroxylating), EC 1.14.12.10
   3-Fluorobenzoate + NADH + O2 + H+ <-> 3-Fluorocyclohexadiene-cis,cis-1,2-diol-1-carboxylate + NAD  (cytosol)
   Genes: nsr:NS506_04045 or bcep:APZ15_36355 or afq:AFA_00300 or bcep:APZ15_36350 or bcep:APZ15_36360

11. 3-Fluorocyclohexadiene-Cis,Cis-1,2-Diol-1-Carboxylate:Nad+Oxidoreductase (Decarboxylating), EC 1.3.1.25
   NAD + 3-Fluorocyclohexadiene-cis,cis-1,2-diol-1-carboxylate <-> 3-Fluorocatechol + NADH + CO2  (cytosol)
   Genes: bcep:APZ15_36345

12. 3-fluorocatechol:oxygen 1,2-oxidoreductase, EC 1.13.11.1
   3-Fluorocatechol + O2 <-> 2-Fluoro-cis,cis-muconate + 2 H+  (cytosol)
   Genes: bcep:APZ15_36365 or bcep:APZ15_20400 or bam:Bamb_5216

13. 2-fluorobenzoate,NADH:oxygen oxidoreductase (1,2-hydroxylating), EC 1.14.12.10
   NADH + O2 + H+ + 2-Fluorobenzoate <-> 6-Fluorocyclohexadiene-cis,cis-1,2-diol-1-carboxylate + NAD  (cytosol)
   Genes: nsr:NS506_04045 or bcep:APZ15_36355 or afq:AFA_00300 or bcep:APZ15_36350 or bcep:APZ15_36360

14. 3-fluorobenzoate,NADH:oxygen oxidoreductase (1,2-hydroxylating), EC 1.14.12.10
   NADH + O2 + H+ + 3-Fluorobenzoate <-> 5-Fluorocyclohexadiene-cis,cis-1,2-diol-1-carboxylate + NAD  (cytosol)
   Genes: nsr:NS506_04045 or bcep:APZ15_36355 or afq:AFA_00300 or bcep:APZ15_36350 or bcep:APZ15_36360

15. 4-fluoromuconolactone lyase (decyclizing), EC 5.5.1.1
   4-Fluoromuconolactone -> H+ + 3-Fluoro-cis,cis-muconate  (cytosol)
   Genes: bcep:APZ15_36370 or bcep:APZ15_20395

Genes: bsem:WJ12_26900, bcep:APZ15_17550, bcep:APZ15_36365, bcep:APZ15_20400, bam:Bamb_5216, bcep:APZ15_33250, thc:TCCBUS3UF1_17280, bcep:APZ15_04945, mtai:Mtai_v1c03880, dpg:DESPIGER_0862, bcep:APZ15_35460, llu:AKJ09_01258, bced:DM42_3491, bcep:APZ15_19895, nsr:NS506_04045, bcep:APZ15_36355, afq:AFA_00300, bcep:APZ15_36350, bcep:APZ15_36360, bcep:APZ15_10455, bcep:APZ15_27045, bcep:APZ15_36345, bcep:APZ15_36370, bcep:APZ15_20395

Subsystem: Fluorobenzoate degradation